AGORA 1.03 Bacteroides sp. D2: Pentose phosphate pathway
Organism: Bacteroides sp. D2
20 reactions and 23 genes.

- 5-Dehydro-D-gluconate + H+ + NADPH <-> D-gluconate + NADP+ in the cytosol. 5-dehydro-D-gluconate reductase (EC 1.1.1, 1.1.1.69), encoded by 556259.3.peg.1852.
- ATP + 2-deoxy-D-ribose -> 2-deoxy-D-ribose 5-phosphate(2-) + ADP + H+ in the cytosol. Deoxyribokinase (EC 2.7.1.15), encoded by 556259.3.peg.2372 or 556259.3.peg.2417 or 556259.3.peg.2702.
- 2-deoxy-D-ribose 5-phosphate(2-) <-> acetaldehyde + Glyceraldehyde 3-phosphate in the cytosol. 2-Deoxy-D-ribose-5-phosphate acetaldehyde-lyase, encoded by 556259.3.peg.1094 or 556259.3.peg.1816.
- 2-Dehydro-3-deoxy-D-gluconate 6-phosphate <-> Glyceraldehyde 3-phosphate + pyruvate in the cytosol. 2-dehydro-3-deoxy-D-gluconate-6-phosphate, encoded by 556259.3.peg.5025.
- Glyceraldehyde 3-phosphate + Sedoheptulose 7-phosphate <-> D-Erythrose 4-phosphate + D-Fructose 6-phosphate in the cytosol. Transaldolase (EC 2.2.1.2), encoded by 556259.3.peg.3252.
- Sedoheptulose 1,7-bisphosphate <-> Dihydroxyacetone phosphate + D-Erythrose 4-phosphate in the cytosol. Sedoheptulose 1,7-bisphosphate D-glyceraldehyde-3-phosphate-lyase (EC 4.1.2, 4.1.2.13), encoded by 556259.3.peg.3195 or 556259.3.peg.3251.
- D-Erythrose 4-phosphate + D-xylulose 5-phosphate(2-) <-> D-Fructose 6-phosphate + Glyceraldehyde 3-phosphate in the cytosol. Transketolase (EC 2.2.1.1), encoded by 556259.3.peg.513.
- alpha-D-Ribose 5-phosphate + D-xylulose 5-phosphate(2-) <-> Glyceraldehyde 3-phosphate + Sedoheptulose 7-phosphate in the cytosol. Transketolase (EC 2.2.1.1), encoded by 556259.3.peg.513.
- ATP + Sedoheptulose 7-phosphate -> ADP + H+ + Sedoheptulose 1,7-bisphosphate in the cytosol. ATPSedoheptulose 7-phosphate 1-phosphotransferase (EC 2.7.1, 2.7.1.11), encoded by 556259.3.peg.2919 or 556259.3.peg.3795.
- beta-D-glucose 6-phosphate + NADP+ <-> 6-phospho-D-glucono-1,5-lactone + H+ + NADPH in the cytosol. beta-D-Glucose-6-phosphateNADP+ 1-oxoreductase (EC 1.1.1.363, 1.1.1.49), encoded by 556259.3.peg.323.
- D-Glucose 6-phosphate + NADP+ <-> 6-phospho-D-glucono-1,5-lactone + H+ + NADPH in the cytosol. Glucose 6-Phosphate Dehydrogenase (EC 1.1.1.363, 1.1.1.49), encoded by 556259.3.peg.323.
- 6-phospho-D-glucono-1,5-lactone + H2O -> 6-Phospho-D-gluconate + H+ in the cytosol. 6-Phosphogluconolactonase (EC 3.1.1.31), encoded by 556259.3.peg.322.
- 6-Phospho-D-gluconate + NADP+ -> CO2 + NADPH + D-ribulose 5-phosphate(2-) in the cytosol. Phosphogluconate Dehydrogenase (EC 1.1.1.351, 1.1.1.44), encoded by 556259.3.peg.324.
- D-ribulose 5-phosphate(2-) <-> D-xylulose 5-phosphate(2-) in the cytosol. Ribulose 5-Phosphate 3-Epimerase (EC 5.1.3.1), encoded by 556259.3.peg.1535.
- alpha-D-Ribose 5-phosphate <-> D-ribulose 5-phosphate(2-) in the cytosol. Ribose-5-Phosphate Isomerase (EC 5.3.1.6), encoded by 556259.3.peg.3756 or 556259.3.peg.514.
- ATP + D-ribose -> ADP + H+ + alpha-D-Ribose 5-phosphate in the cytosol. Ribokinase (EC 2.7.1.15), encoded by 556259.3.peg.2372 or 556259.3.peg.2417 or 556259.3.peg.2702.
- ATP + alpha-D-Ribose 5-phosphate <-> AMP + H+ + 5-Phospho-alpha-D-ribose 1-diphosphate in the cytosol. Phosphoribosylpyrophosphate Synthetase (EC 2.7.6.1), encoded by 556259.3.peg.4596.
- ATP + D-ribulose -> ADP + H+ + D-ribulose 5-phosphate(2-) in the cytosol. D-Ribulokinase, encoded by 556259.3.peg.510.
- ATP + L-Ribulose -> ADP + H+ + L-Ribulose 5-phosphate in the cytosol. L-ribulokinase (L-ribulose) (EC 2.7.1.16), encoded by 556259.3.peg.510.
- ATP + D-xylulose -> ADP + H+ + D-xylulose 5-phosphate(2-) in the cytosol. Xylulokinase (EC 2.7.1.17), encoded by 556259.3.peg.1096 or 556259.3.peg.4734.